2702.101 (emmamglass/bacterialvaginosis_interactions): Lysine biosynthesis
Organism: Gardnerella vaginalis
4 reactions and 7 genes.
The model file names no subsystems; reactions are grouped by the subsystem or pathway that their identifiers have in BiGG, VMH, KEGG or MetaCyc, so a group may be only a fragment of its pathway.
Identifiers like tbw:NCTC13354_00293 are KEGG genes, often of other species, which seem to stand in for this genome's matching genes.

reaction | equation | compartment | EC | gene rule | PMID
Udp-N-Acetylmuramoyl-L-Alanyl-D-Glutamate:(L)-Meso-2,6-Diaminoheptanedioate Gamma-Ligase (Adp-Forming) | meso-2,6-Diaminopimelate + UDP-N-acetylmuramoyl-L-alanyl-D-glutamate + ATP → UDP-N-acetylmuramoyl-L-alanyl-D-gamma-glutamyl-meso-2-6-diaminopimelate + ADP + Phosphate + H+ | cytosol | 6.3.2.13 | tbw:NCTC13354_00293 or blo:BL1356 or smur:BWP33_05770 | -
UDP-N-acetylmuramoyl-L-alanyl-D-glutamyl-meso-2,6-diaminopimeloyl-D-alanyl-D-alanine synthetase | ATP + Ala-Ala + UDP-N-acetylmuramoyl-L-alanyl-D-gamma-glutamyl-meso-2-6-diaminopimelate ⇌ ADP + UDP-N-acetylmuramoyl-L-alanyl-D-glutamyl-6-carboxy-L-lysyl-D-alanyl- D-alanine + Phosphate + H+ | cytosol | 6.3.2.10, 6.3.2.15 | slac:SKTS_14590 or gvh:HMPREF9231_1087 | -
N-Succinyl-LL-2,6-diaminoheptanedioate amidohydrolase | N-Succinyl-L-2,6-diaminopimelate + H2O ⇌ LL-2,6-Diaminopimelate + Succinate | cytosol | 3.5.1.18 | sgo:SGO_0459 | -
Acetyl-L,L-diaminopimelate aminotransferase | N-acetyl-LL-2,6-diaminopimelate + 2-Oxoglutarate ⇌ L-2-Acetamido-6-oxopimelate + L-Glutamate | cytosol | 2.6.1.- | tum:CBW65_11470 | -

Genes: slac:SKTS_14590, gvh:HMPREF9231_1087, tbw:NCTC13354_00293, blo:BL1356, smur:BWP33_05770, sgo:SGO_0459, tum:CBW65_11470